Pathway: Metabolic pathways - Streptococcus pneumoniae OXC141 (serotype 3) (part 2 of 4)
KEGG pathway snx01100
Organism: Streptococcus pneumoniae OXC141 (serotype 3) (Prokaryotes > Bacteria > Bacilli > Streptococcus)
Projected from a reference pathway through KEGG orthologs, so not all of it need apply to this organism.

Galactose degradation, Leloir pathway, galactose => alpha-D-glucose-1P (module M00632, complete in this genome)
2) alpha-D-Galactose <=> alpha-D-Galactose 1-phosphate. ATP + alpha-D-Galactose <=> ADP + alpha-D-Galactose 1-phosphate (R01092, EC 2.7.1.6). Catalysed by galactokinase: galK (SPNOXC16260).
3) alpha-D-Galactose 1-phosphate + UDP-glucose <=> UDP-alpha-D-galactose + D-Glucose 1-phosphate. UDP-glucose + alpha-D-Galactose 1-phosphate <=> D-Glucose 1-phosphate + UDP-alpha-D-galactose (R00955, EC 2.7.7.12). Catalysed by UDPglucose--hexose-1-phosphate uridylyltransferase: galT (SPNOXC16250).
4) UDP-alpha-D-galactose <=> UDP-glucose. UDP-glucose <=> UDP-alpha-D-galactose (R00291, EC 5.1.3.2). Catalysed by UDP-glucose 4-epimerase: galE (SPNOXC14110), SPNOXC16390.

Fatty acid biosynthesis, initiation (module M00082, complete in this genome)
1) Acetyl-CoA <=> Malonyl-CoA. ATP + Acetyl-CoA + HCO3- <=> ADP + Orthophosphate + Malonyl-CoA (R00742, EC 6.4.1.2). Catalysed by acetyl-CoA carboxylase, biotin carboxylase subunit: accC (SPNOXC04120); acetyl-CoA carboxylase carboxyl transferase subunit alpha: accA (SPNOXC04140); acetyl-CoA carboxylase carboxyl transferase subunit beta: accD (SPNOXC04130); acetyl-CoA carboxylase biotin carboxyl carrier protein: fabE (SPNOXC04100).
2) Malonyl-CoA <=> Malonyl-[acyl-carrier protein]. Malonyl-CoA + Acyl-carrier protein <=> CoA + Malonyl-[acyl-carrier protein] (R01626, EC 2.3.1.39). Catalysed by [acyl-carrier-protein] S-malonyltransferase: fabD (SPNOXC04070).
3) From the substrate of step 1: Acetyl-CoA <=> Acetyl-[acyl-carrier protein]. Reaction R01624. No gene is listed for this step.
4) Acetyl-[acyl-carrier protein] + Malonyl-[acyl-carrier protein] <=> Acetoacetyl-[acp]. Reaction R04355 (fabF), as in step 1 of module M00083.
- Alternative to steps 3-4: Acetyl-CoA + Malonyl-[acyl-carrier protein] <=> Acetoacetyl-[acp]. Acetyl-CoA + Malonyl-[acyl-carrier protein] <=> Acetoacetyl-[acp] + CoA + CO2 (R10707, EC 2.3.1.180). Catalysed by 3-oxoacyl-[acyl-carrier-protein] synthase III: fabH (SPNOXC04040).

Glycogen biosynthesis, glucose-1P => glycogen/starch (module M00854, complete in this genome)
1) D-Glucose 1-phosphate <=> UDP-glucose. UTP + D-Glucose 1-phosphate <=> Diphosphate + UDP-glucose (R00289, EC 2.7.7.9). Catalysed by UTP--glucose-1-phosphate uridylyltransferase: cap3C (SPNOXC03610), hasC (SPNOXC18450).
2) UDP-glucose <=> Amylose. Reaction R00292. No gene is listed for this step.
3) From the substrate of step 1: D-Glucose 1-phosphate <=> ADP-glucose. ATP + D-Glucose 1-phosphate <=> Diphosphate + ADP-glucose (R00948, EC 2.7.7.27). Catalysed by glucose-1-phosphate adenylyltransferase: glgC (SPNOXC10270), SPNOXC10280.
4) ADP-glucose <=> Amylose. ADP-glucose + Amylose <=> ADP + Amylose (R02421, EC 2.4.1.21). Catalysed by starch synthase: glgA (SPNOXC10290).
5) Amylose <=> Starch (R02110, EC 2.4.1.18). Catalysed by 1,4-alpha-glucan branching enzyme: glgB (SPNOXC10260).

Thiamine salvage pathway, HMP/HET => TMP (module M00899, complete in this genome)
1) 5-(2-Hydroxyethyl)-4-methylthiazole <=> 4-Methyl-5-(2-phosphooxyethyl)thiazole. ATP + 5-(2-Hydroxyethyl)-4-methylthiazole <=> ADP + 4-Methyl-5-(2-phosphooxyethyl)thiazole (R04448, EC 2.7.1.50). Catalysed by hydroxyethylthiazole kinase: thiM (SPNOXC06490), SPNOXC06560.
2) New starting compound: 4-Amino-5-hydroxymethyl-2-methylpyrimidine <=> 4-Amino-2-methyl-5-(phosphooxymethyl)pyrimidine. ATP + 4-Amino-5-hydroxymethyl-2-methylpyrimidine <=> ADP + 4-Amino-2-methyl-5-(phosphooxymethyl)pyrimidine (R03471, EC 2.7.1.49). Catalysed by hydroxymethylpyrimidine/phosphomethylpyrimidine kinase: thiD (SPNOXC06580).
3) 4-Amino-2-methyl-5-(phosphooxymethyl)pyrimidine <=> 4-Amino-5-hydroxymethyl-2-methylpyrimidine diphosphate. ATP + 4-Amino-2-methyl-5-(phosphooxymethyl)pyrimidine <=> ADP + 4-Amino-5-hydroxymethyl-2-methylpyrimidine diphosphate (R04509, EC 2.7.4.7). Catalysed by hydroxymethylpyrimidine/phosphomethylpyrimidine kinase: thiD.
4) 4-Amino-5-hydroxymethyl-2-methylpyrimidine diphosphate + 4-Methyl-5-(2-phosphooxyethyl)thiazole <=> Thiamin monophosphate. 4-Amino-5-hydroxymethyl-2-methylpyrimidine diphosphate + 4-Methyl-5-(2-phosphooxyethyl)thiazole <=> Diphosphate + Thiamin monophosphate (R03223, EC 2.5.1.3). Catalysed by thiamine-phosphate pyrophosphorylase: thiE (SPNOXC06500), thiE (SPNOXC06570).

C10-C20 isoprenoid biosynthesis, bacteria (module M00364, complete in this genome)
1) Dimethylallyl diphosphate + Isopentenyl diphosphate <=> Geranyl diphosphate. Dimethylallyl diphosphate + Isopentenyl diphosphate <=> Diphosphate + Geranyl diphosphate (R01658, EC 2.5.1.1). Catalysed by geranylgeranyl diphosphate synthase, type II: fps (SPNOXC10800).
2) Geranyl diphosphate + Isopentenyl diphosphate <=> trans,trans-Farnesyl diphosphate. Geranyl diphosphate + Isopentenyl diphosphate <=> Diphosphate + trans,trans-Farnesyl diphosphate (R02003, EC 2.5.1.10). Catalysed by geranylgeranyl diphosphate synthase, type II: fps.
3) trans,trans-Farnesyl diphosphate + Isopentenyl diphosphate <=> Geranylgeranyl diphosphate. trans,trans-Farnesyl diphosphate + Isopentenyl diphosphate <=> Diphosphate + Geranylgeranyl diphosphate (R02061, EC 2.5.1.29). Catalysed by geranylgeranyl diphosphate synthase, type II: fps.

Proline biosynthesis, glutamate => proline (module M00015, complete in this genome)
1) L-Glutamate <=> L-Glutamyl 5-phosphate. ATP + L-Glutamate <=> ADP + L-Glutamyl 5-phosphate (R00239, EC 2.7.2.11). Catalysed by glutamate 5-kinase: proB (SPNOXC08360).
2) L-Glutamyl 5-phosphate <=> L-Glutamate 5-semialdehyde. L-Glutamate 5-semialdehyde + Orthophosphate + NADP+ <=> L-Glutamyl 5-phosphate + NADPH + H+ (R03313, EC 1.2.1.41). Catalysed by glutamate-5-semialdehyde dehydrogenase: proA (SPNOXC08370).
3) L-Glutamate 5-semialdehyde <=> (S)-1-Pyrroline-5-carboxylate. L-Glutamate 5-semialdehyde <=> (S)-1-Pyrroline-5-carboxylate + H2O (R03314). Non-enzymatic.
4) (S)-1-Pyrroline-5-carboxylate <=> L-Proline. L-Proline + NADP+ <=> (S)-1-Pyrroline-5-carboxylate + NADPH + H+ (R01251, EC 1.5.1.2). Catalysed by pyrroline-5-carboxylate reductase: proC (SPNOXC08380).

Cysteine biosynthesis, serine => cysteine (module M00021, complete in this genome)
1) L-Serine <=> O-Acetyl-L-serine. L-Serine + Acetyl-CoA <=> O-Acetyl-L-serine + CoA (R00586, EC 2.3.1.30). Catalysed by serine O-acetyltransferase: cysE (SPNOXC05400).
2) O-Acetyl-L-serine + Hydrogen sulfide <=> L-Cysteine. O-Acetyl-L-serine + Hydrogen sulfide <=> L-Cysteine + Acetate (R00897, EC 2.5.1.47). Catalysed by cysteine synthase: cysM (SPNOXC19520).

Phosphate acetyltransferase-acetate kinase pathway, acetyl-CoA => acetate (module M00579, complete in this genome)
1) Acetyl-CoA <=> Acetyl phosphate. Acetyl-CoA + Orthophosphate <=> CoA + Acetyl phosphate (R00230, EC 2.3.1.8). Catalysed by phosphate acetyltransferase: pta (SPNOXC10090).
2) Acetyl phosphate <=> Acetate. ATP + Acetate <=> ADP + Acetyl phosphate (R00315, EC 2.7.2.1). Catalysed by acetate kinase: ackA (SPNOXC18000).

Glycogen degradation, glycogen => glucose-6P (module M00855, complete in this genome)
1) Starch <=> D-Glucose 1-phosphate. Starch + Orthophosphate <=> Amylose + D-Glucose 1-phosphate (R02111, EC 2.4.1.1). Catalysed by glycogen phosphorylase: glgP (SPNOXC18570); 4-alpha-glucanotransferase: malQ (SPNOXC18580); pullulanase: SPNOXC10240.
2) D-Glucose 1-phosphate <=> D-Glucose 6-phosphate (R08639, EC 5.4.2.2). Catalysed by phosphoglucomutase: pgm (SPNOXC03620), pgmA (SPNOXC13110).

UDP-D-FucNAc4N biosynthesis, UDP-GlcNAc => UDP-D-FucNAc4N (module M01037, complete in this genome)
1) UDP-N-acetyl-alpha-D-glucosamine <=> UDP-2-acetamido-4-dehydro-2,6-dideoxyglucose. UDP-N-acetyl-alpha-D-glucosamine <=> UDP-2-acetamido-4-dehydro-2,6-dideoxyglucose + H2O (R10266, EC 4.2.1.135). Catalysed by UDP-N-acetylglucosamine 4,6-dehydratase: SPNOXC01300.
2) UDP-2-acetamido-4-dehydro-2,6-dideoxyglucose <=> UDP-2-acetamido-4-amino-2,4,6-trideoxy-D-galactose. UDP-2-acetamido-4-dehydro-2,6-dideoxyglucose + L-Glutamate <=> UDP-2-acetamido-4-amino-2,4,6-trideoxy-D-galactose + 2-Oxoglutarate (R13442, EC 2.6.1.-). Catalysed by UDP-4-amino-4,6-dideoxy-N-acetyl-beta-L-altrosamine / UDP-2-acetamido-4-dehydro-2,6-dideoxyglucose transaminase: SPNOXC16110.

Tetrahydrofolate biosynthesis, GTP => THF (module M00126, partly present)
1) GTP <=> Formamidopyrimidine nucleoside triphosphate. GTP + H2O <=> Formamidopyrimidine nucleoside triphosphate (R00428, EC 3.5.4.16). Catalysed by GTP cyclohydrolase IA: folE (SPNOXC03090).
2) Formamidopyrimidine nucleoside triphosphate <=> 2,5-Diaminopyrimidine nucleoside triphosphate. Formamidopyrimidine nucleoside triphosphate + H2O <=> 2,5-Diaminopyrimidine nucleoside triphosphate + Formate (R05046, EC 3.5.4.16). Catalysed by GTP cyclohydrolase IA: folE.
3) 2,5-Diaminopyrimidine nucleoside triphosphate <=> 2,5-Diamino-6-(5'-triphosphoryl-3',4'-trihydroxy-2'-oxopentyl)-amino-4-oxopyrimidine (R05048, EC 3.5.4.16). Catalysed by GTP cyclohydrolase IA: folE.
4) 2,5-Diamino-6-(5'-triphosphoryl-3',4'-trihydroxy-2'-oxopentyl)-amino-4-oxopyrimidine <=> 7,8-Dihydroneopterin 3'-triphosphate. 7,8-Dihydroneopterin 3'-triphosphate + H2O <=> 2,5-Diamino-6-(5'-triphosphoryl-3',4'-trihydroxy-2'-oxopentyl)-amino-4-oxopyrimidine (R04639, EC 3.5.4.16). Catalysed by GTP cyclohydrolase IA: folE.
5) 7,8-Dihydroneopterin 3'-triphosphate <=> Dihydroneopterin phosphate. Reaction R04638. No gene is listed for this step.
6) Dihydroneopterin phosphate <=> 7,8-Dihydroneopterin. Reaction R04621. No gene is listed for this step.
7) 7,8-Dihydroneopterin <=> 6-(Hydroxymethyl)-7,8-dihydropterin. 7,8-Dihydroneopterin <=> Glycolaldehyde + 6-(Hydroxymethyl)-7,8-dihydropterin (R03504, EC 4.1.2.25). Catalysed by dihydroneopterin aldolase / 2-amino-4-hydroxy-6-hydroxymethyldihydropteridine diphosphokinase: SPNOXC03100.
8) 6-(Hydroxymethyl)-7,8-dihydropterin <=> 6-Hydroxymethyl-7,8-dihydropterin diphosphate. ATP + 6-(Hydroxymethyl)-7,8-dihydropterin <=> AMP + 6-Hydroxymethyl-7,8-dihydropterin diphosphate (R03503, EC 2.7.6.3). Catalysed by dihydroneopterin aldolase / 2-amino-4-hydroxy-6-hydroxymethyldihydropteridine diphosphokinase: SPNOXC03100.
9) From the product of step 7: 6-(Hydroxymethyl)-7,8-dihydropterin <=> Dihydropteroate. 6-(Hydroxymethyl)-7,8-dihydropterin + 4-Aminobenzoate <=> Dihydropteroate + H2O (R03066, EC 2.5.1.15). Catalysed by dihydropteroate synthase: folP (SPNOXC03070).
10) From the product of step 8: 6-Hydroxymethyl-7,8-dihydropterin diphosphate <=> Dihydropteroate. 6-Hydroxymethyl-7,8-dihydropterin diphosphate + 4-Aminobenzoate <=> Diphosphate + Dihydropteroate (R03067, EC 2.5.1.15). Catalysed by dihydropteroate synthase: folP.
11) Dihydropteroate <=> Dihydrofolate. ATP + Dihydropteroate + L-Glutamate <=> ADP + Orthophosphate + Dihydrofolate (R02237, EC 6.3.2.12, 6.3.2.17). Catalysed by dihydrofolate synthase / folylpolyglutamate synthase: SPNOXC02220, folC (SPNOXC03080).
12) Dihydrofolate <=> Tetrahydrofolate. Tetrahydrofolate + NAD+ <=> Dihydrofolate + NADH + H+ (R00936, EC 1.5.1.3). Catalysed by dihydrofolate reductase: dyr (SPNOXC13800). Alternatively: Tetrahydrofolate + NADP+ <=> Dihydrofolate + NADPH + H+ (R00939, EC 1.5.1.3). Catalysed by dihydrofolate reductase: dyr.

Pentose phosphate pathway (Pentose phosphate cycle) (module M00004, partly present)
1) beta-D-Glucose 6-phosphate <=> D-Glucono-1,5-lactone 6-phosphate. Reaction R02736 (zwf), as in step 1 of module M00006. Alternatively: Reaction R10907 (zwf), as in step 1 of module M00006.
2) D-Glucono-1,5-lactone 6-phosphate <=> 6-Phospho-D-gluconate. Reaction R02035 (SPNOXC13180), as in step 2 of module M00006.
3) 6-Phospho-D-gluconate <=> D-Ribulose 5-phosphate. Reaction R01528 (gnd), as in step 3 of module M00006. Alternatively: Reaction R10221 (gnd), as in step 3 of module M00006.
4) D-Ribulose 5-phosphate <=> D-Xylulose 5-phosphate (R01529, EC 5.1.3.1). Catalysed by ribulose-phosphate 3-epimerase: rpe (SPNOXC17410).
5) From the product of step 3: D-Ribulose 5-phosphate <=> D-Ribose 5-phosphate. D-Ribose 5-phosphate <=> D-Ribulose 5-phosphate (R01056, EC 5.3.1.6). Catalysed by ribose 5-phosphate isomerase A: rpiA (SPNOXC07430).
6) D-Ribose 5-phosphate + D-Xylulose 5-phosphate <=> Sedoheptulose 7-phosphate + D-Glyceraldehyde 3-phosphate. Sedoheptulose 7-phosphate + D-Glyceraldehyde 3-phosphate <=> D-Ribose 5-phosphate + D-Xylulose 5-phosphate (R01641, EC 2.2.1.1). Catalysed by transketolase: SPNOXC09590, SPNOXC09600, SPNOXC14190, tkt (SPNOXC17870), SPNOXC18790, SPNOXC18800.
7) Sedoheptulose 7-phosphate + D-Glyceraldehyde 3-phosphate <=> D-Erythrose 4-phosphate + D-Fructose 6-phosphate. Reaction R08575. No gene is listed for this step.
8) D-Erythrose 4-phosphate + D-Xylulose 5-phosphate <=> D-Fructose 6-phosphate + D-Glyceraldehyde 3-phosphate. D-Fructose 6-phosphate + D-Glyceraldehyde 3-phosphate <=> D-Erythrose 4-phosphate + D-Xylulose 5-phosphate (R01067, EC 2.2.1.1). Catalysed by transketolase: SPNOXC09590, SPNOXC09600, SPNOXC14190, tkt, SPNOXC18790, SPNOXC18800.
9) D-Fructose 6-phosphate <=> alpha-D-Glucose 6-phosphate. Reaction R13199 (pgi), as in step 2 of module M00001.
10) alpha-D-Glucose 6-phosphate <=> beta-D-Glucose 6-phosphate (R02739, EC 5.3.1.9). Catalysed by glucose-6-phosphate isomerase: pgi.

Lysine biosynthesis, succinyl-DAP pathway, aspartate => lysine (module M00016, partly present)
1) L-Aspartate <=> 4-Phospho-L-aspartate. Reaction R00480 (SPNOXC04010), as in step 1 of module M00017.
2) 4-Phospho-L-aspartate <=> L-Aspartate 4-semialdehyde. Reaction R02291 (asd), as in step 2 of module M00017.
3) L-Aspartate 4-semialdehyde <=> (2S,4S)-4-Hydroxy-2,3,4,5-tetrahydrodipicolinate. L-Aspartate 4-semialdehyde + Pyruvate <=> (2S,4S)-4-Hydroxy-2,3,4,5-tetrahydrodipicolinate + H2O (R10147, EC 4.3.3.7). Catalysed by 4-hydroxy-tetrahydrodipicolinate synthase: dapA (SPNOXC09140).
4) (2S,4S)-4-Hydroxy-2,3,4,5-tetrahydrodipicolinate <=> 2,3,4,5-Tetrahydrodipicolinate. 2,3,4,5-Tetrahydrodipicolinate + NAD+ + H2O <=> (2S,4S)-4-Hydroxy-2,3,4,5-tetrahydrodipicolinate + NADH + H+ (R04198, EC 1.17.1.8). Catalysed by 4-hydroxy-tetrahydrodipicolinate reductase: dapB (SPNOXC13660). Alternatively: 2,3,4,5-Tetrahydrodipicolinate + NADP+ + H2O <=> (2S,4S)-4-Hydroxy-2,3,4,5-tetrahydrodipicolinate + NADPH + H+ (R04199, EC 1.17.1.8). Catalysed by 4-hydroxy-tetrahydrodipicolinate reductase: dapB.
5) 2,3,4,5-Tetrahydrodipicolinate <=> N-Succinyl-2-L-amino-6-oxoheptanedioate. Succinyl-CoA + 2,3,4,5-Tetrahydrodipicolinate + H2O <=> CoA + N-Succinyl-2-L-amino-6-oxoheptanedioate (R04365, EC 2.3.1.117). Catalysed by 2,3,4,5-tetrahydropyridine-2,6-dicarboxylate N-succinyltransferase: SPNOXC18490.
6) N-Succinyl-2-L-amino-6-oxoheptanedioate <=> N-Succinyl-LL-2,6-diaminoheptanedioate. N-Succinyl-LL-2,6-diaminoheptanedioate + 2-Oxoglutarate <=> N-Succinyl-2-L-amino-6-oxoheptanedioate + L-Glutamate (R04475, EC 2.6.1.17). Catalysed by acetylornithine/N-succinyldiaminopimelate aminotransferase: SPNOXC09610.
7) N-Succinyl-LL-2,6-diaminoheptanedioate <=> LL-2,6-Diaminoheptanedioate. N-Succinyl-LL-2,6-diaminoheptanedioate + H2O <=> Succinate + LL-2,6-Diaminoheptanedioate (R02734, EC 3.5.1.18). Catalysed by succinyl-diaminopimelate desuccinylase: SPNOXC01920.
8) LL-2,6-Diaminoheptanedioate <=> meso-2,6-Diaminoheptanedioate. Reaction R02735. No gene is listed for this step.
9) meso-2,6-Diaminoheptanedioate <=> L-Lysine. meso-2,6-Diaminoheptanedioate <=> L-Lysine + CO2 (R00451, EC 4.1.1.20). Catalysed by diaminopimelate decarboxylase: SPNOXC17360.

Lysine biosynthesis, acetyl-DAP pathway, aspartate => lysine (module M00525, partly present)
1) L-Aspartate <=> 4-Phospho-L-aspartate. Reaction R00480 (SPNOXC04010), as in step 1 of module M00017.
2) 4-Phospho-L-aspartate <=> L-Aspartate 4-semialdehyde. Reaction R02291 (asd), as in step 2 of module M00017.
3) L-Aspartate 4-semialdehyde <=> (2S,4S)-4-Hydroxy-2,3,4,5-tetrahydrodipicolinate. Reaction R10147 (dapA), as in step 3 of module M00016.
4) (2S,4S)-4-Hydroxy-2,3,4,5-tetrahydrodipicolinate <=> 2,3,4,5-Tetrahydrodipicolinate. Reaction R04198 (dapB), as in step 4 of module M00016. Alternatively: Reaction R04199 (dapB), as in step 4 of module M00016.
5) 2,3,4,5-Tetrahydrodipicolinate <=> N-Acetyl-L-2-amino-6-oxopimelate. Reaction R04364. No gene is listed for this step.
6) N-Acetyl-L-2-amino-6-oxopimelate <=> N6-Acetyl-LL-2,6-diaminoheptanedioate. N6-Acetyl-LL-2,6-diaminoheptanedioate + 2-Oxoglutarate <=> N-Acetyl-L-2-amino-6-oxopimelate + L-Glutamate (R04467, EC 2.6.1.-). Catalysed by aminotransferase: SPNOXC00750.
7) N6-Acetyl-LL-2,6-diaminoheptanedioate <=> LL-2,6-Diaminoheptanedioate. N6-Acetyl-LL-2,6-diaminoheptanedioate + H2O <=> Acetate + LL-2,6-Diaminoheptanedioate (R02733, EC 3.5.1.47). Catalysed by N-acetyldiaminopimelate deacetylase: SPNOXC18480.
8) LL-2,6-Diaminoheptanedioate <=> meso-2,6-Diaminoheptanedioate. Reaction R02735. No gene is listed for this step.
9) meso-2,6-Diaminoheptanedioate <=> L-Lysine. Reaction R00451 (SPNOXC17360), as in step 9 of module M00016.

De novo pyrimidine biosynthesis, glutamine (+ PRPP) => UMP (module M00051, partly present)
1) L-Glutamine <=> Carbamoyl phosphate. 2 ATP + L-Glutamine + HCO3- + H2O <=> 2 ADP + Orthophosphate + L-Glutamate + Carbamoyl phosphate (R00575, EC 6.3.5.5). Catalysed by carbamoyl-phosphate synthase large subunit: carB (SPNOXC11400); carbamoyl-phosphate synthase small subunit: carA (SPNOXC11410).
2) Carbamoyl phosphate <=> N-Carbamoyl-L-aspartate. Carbamoyl phosphate + L-Aspartate <=> Orthophosphate + N-Carbamoyl-L-aspartate (R01397, EC 2.1.3.2). Catalysed by aspartate carbamoyltransferase catalytic subunit: pyrB (SPNOXC11420).
3) N-Carbamoyl-L-aspartate <=> (S)-Dihydroorotate. (S)-Dihydroorotate + H2O <=> N-Carbamoyl-L-aspartate (R01993, EC 3.5.2.3). Catalysed by dihydroorotase: pyrC (SPNOXC10500).
4) (S)-Dihydroorotate <=> Orotate. (S)-Dihydroorotate + Fumarate <=> Orotate + Succinate (R01867, EC 1.3.98.1). Catalysed by dihydroorotate dehydrogenase (fumarate): pyrD (SPNOXC06910). Alternatively: (S)-Dihydroorotate + NAD+ <=> Orotate + H+ + NADH (R01869, EC 1.3.1.14). Catalysed by dihydroorotate dehydrogenase electron transfer subunit: pyrK (SPNOXC08650); dihydroorotate dehydrogenase (NAD+) catalytic subunit: pyrD (SPNOXC08660).
5) Orotate + 5-Phospho-alpha-D-ribose 1-diphosphate <=> Orotidine 5'-phosphate. Orotidine 5'-phosphate + Diphosphate <=> Orotate + 5-Phospho-alpha-D-ribose 1-diphosphate (R01870, EC 2.4.2.10). Catalysed by orotate phosphoribosyltransferase: pyrE (SPNOXC06350).
6) Orotidine 5'-phosphate <=> UMP. Orotidine 5'-phosphate <=> UMP + CO2 (R00965, EC 4.1.1.23). Catalysed by orotidine-5'-phosphate decarboxylase: pyrF (SPNOXC06340).

Shikimate pathway, phosphoenolpyruvate + erythrose-4P => chorismate (module M00022, partly present)
1) Phosphoenolpyruvate + D-Erythrose 4-phosphate <=> 2-Dehydro-3-deoxy-D-arabino-heptonate 7-phosphate. Phosphoenolpyruvate + D-Erythrose 4-phosphate + H2O <=> 2-Dehydro-3-deoxy-D-arabino-heptonate 7-phosphate + Orthophosphate (R01826, EC 2.5.1.54). Catalysed by 3-deoxy-7-phosphoheptulonate synthase: aroF (SPNOXC14940), aroF1 (SPNOXC14950).
2) 2-Dehydro-3-deoxy-D-arabino-heptonate 7-phosphate <=> 3-Dehydroquinate. 2-Dehydro-3-deoxy-D-arabino-heptonate 7-phosphate <=> 3-Dehydroquinate + Orthophosphate (R03083, EC 4.2.3.4). Catalysed by 3-dehydroquinate synthase: aroB (SPNOXC12090).
3) 3-Dehydroquinate <=> 3-Dehydroshikimate. 3-Dehydroquinate <=> 3-Dehydroshikimate + H2O (R03084, EC 4.2.1.10). Catalysed by 3-dehydroquinate dehydratase I: aroD (SPNOXC12110).
4) 3-Dehydroshikimate <=> Shikimate. Reaction R02413. No gene is listed for this step.
5) Shikimate <=> Shikimate 3-phosphate. ATP + Shikimate <=> ADP + Shikimate 3-phosphate (R02412, EC 2.7.1.71). Catalysed by shikimate kinase: aroK (SPNOXC12040).
6) Shikimate 3-phosphate <=> 5-O-(1-Carboxyvinyl)-3-phosphoshikimate. Phosphoenolpyruvate + Shikimate 3-phosphate <=> Orthophosphate + 5-O-(1-Carboxyvinyl)-3-phosphoshikimate (R03460, EC 2.5.1.19). Catalysed by 3-phosphoshikimate 1-carboxyvinyltransferase: aroA (SPNOXC12050).
7) 5-O-(1-Carboxyvinyl)-3-phosphoshikimate <=> Chorismate. 5-O-(1-Carboxyvinyl)-3-phosphoshikimate <=> Chorismate + Orthophosphate (R01714, EC 4.2.3.5). Catalysed by chorismate synthase: aroF (SPNOXC12080).

Pimeloyl-ACP biosynthesis, BioC-BioH pathway, malonyl-ACP => pimeloyl-ACP (module M00572, partly present)
1) Malonyl-[acyl-carrier protein] <=> Malonyl-[acp] methyl ester. Reaction R09543. No gene is listed for this step.
2) Malonyl-[acp] methyl ester <=> 3-Ketoglutaryl-[acp] methyl ester. Malonyl-[acp] methyl ester + Malonyl-[acyl-carrier protein] <=> 3-Ketoglutaryl-[acp] methyl ester + CO2 + Acyl-carrier protein (R10115, EC 2.3.1.179). Catalysed by 3-oxoacyl-[acyl-carrier-protein] synthase II: fabF.
3) 3-Ketoglutaryl-[acp] methyl ester <=> 3-Hydroxyglutaryl-[acp] methyl ester. 3-Ketoglutaryl-[acp] methyl ester + NADPH + H+ <=> 3-Hydroxyglutaryl-[acp] methyl ester + NADP+ (R10116, EC 1.1.1.100). Catalysed by 3-oxoacyl-[acyl-carrier protein] reductase: fabG, SPNOXC07190.
4) 3-Hydroxyglutaryl-[acp] methyl ester <=> Enoylglutaryl-[acp] methyl ester. 3-Hydroxyglutaryl-[acp] methyl ester <=> Enoylglutaryl-[acp] methyl ester + H2O (R10117, EC 4.2.1.59). Catalysed by 3-hydroxyacyl-[acyl-carrier-protein] dehydratase: fabZ.
5) Enoylglutaryl-[acp] methyl ester <=> Glutaryl-[acp] methyl ester. Reaction R10118. No gene is listed for this step.
6) Glutaryl-[acp] methyl ester <=> 3-Ketopimeloyl-[acp] methyl ester. Glutaryl-[acp] methyl ester + Malonyl-[acyl-carrier protein] <=> 3-Ketopimeloyl-[acp] methyl ester + CO2 + Acyl-carrier protein (R10119, EC 2.3.1.179). Catalysed by 3-oxoacyl-[acyl-carrier-protein] synthase II: fabF.
7) 3-Ketopimeloyl-[acp] methyl ester <=> 3-Hydroxypimeloyl-[acp] methyl ester. 3-Ketopimeloyl-[acp] methyl ester + NADPH + H+ <=> 3-Hydroxypimeloyl-[acp] methyl ester + NADP+ (R10120, EC 1.1.1.100). Catalysed by 3-oxoacyl-[acyl-carrier protein] reductase: fabG, SPNOXC07190.
8) 3-Hydroxypimeloyl-[acp] methyl ester <=> Enoylpimeloyl-[acp] methyl ester. 3-Hydroxypimeloyl-[acp] methyl ester <=> Enoylpimeloyl-[acp] methyl ester + H2O (R10121, EC 4.2.1.59). Catalysed by 3-hydroxyacyl-[acyl-carrier-protein] dehydratase: fabZ.
9) Enoylpimeloyl-[acp] methyl ester <=> Pimeloyl-[acyl-carrier protein] methyl ester. Reaction R10122. No gene is listed for this step.
10) Pimeloyl-[acyl-carrier protein] methyl ester <=> Pimeloyl-[acyl-carrier protein]. Reaction R09725. No gene is listed for this step.

C5 isoprenoid biosynthesis, mevalonate pathway (module M00095, partly present)
1) Acetyl-CoA <=> Acetoacetyl-CoA. Reaction R00238. No gene is listed for this step.
2) Acetoacetyl-CoA + Acetyl-CoA <=> (S)-3-Hydroxy-3-methylglutaryl-CoA. (S)-3-Hydroxy-3-methylglutaryl-CoA + CoA <=> Acetyl-CoA + H2O + Acetoacetyl-CoA (R01978, EC 2.3.3.10). Catalysed by hydroxymethylglutaryl-CoA synthase: mvaS (SPNOXC15190).
3) (S)-3-Hydroxy-3-methylglutaryl-CoA <=> (R)-Mevalonate. Reaction R02082. No gene is listed for this step.
4) (R)-Mevalonate <=> (R)-5-Phosphomevalonate. ATP + (R)-Mevalonate <=> ADP + (R)-5-Phosphomevalonate (R02245, EC 2.7.1.36). Catalysed by mevalonate kinase: mvaK1 (SPNOXC03780).
5) (R)-5-Phosphomevalonate <=> (R)-5-Diphosphomevalonate. ATP + (R)-5-Phosphomevalonate <=> ADP + (R)-5-Diphosphomevalonate (R03245, EC 2.7.4.2). Catalysed by phosphomevalonate kinase: mvaK2 (SPNOXC03800).
6) (R)-5-Diphosphomevalonate <=> Isopentenyl diphosphate. ATP + (R)-5-Diphosphomevalonate <=> ADP + Orthophosphate + Isopentenyl diphosphate + CO2 (R01121, EC 4.1.1.33). Catalysed by diphosphomevalonate decarboxylase: mvaD (SPNOXC03790).
7) Isopentenyl diphosphate <=> Dimethylallyl diphosphate (R01123, EC 5.3.3.2). Catalysed by isopentenyl-diphosphate Delta-isomerase: fni (SPNOXC03810).

Semi-phosphorylative Entner-Doudoroff pathway, gluconate => glycerate-3P (module M00308, partly present)
1) D-Gluconic acid <=> 2-Dehydro-3-deoxy-D-gluconate. Reaction R01538. No gene is listed for this step.
2) 2-Dehydro-3-deoxy-D-gluconate <=> 2-Dehydro-3-deoxy-6-phospho-D-gluconate. ATP + 2-Dehydro-3-deoxy-D-gluconate <=> ADP + 2-Dehydro-3-deoxy-6-phospho-D-gluconate (R01541, EC 2.7.1.45). Catalysed by 2-dehydro-3-deoxygluconokinase: SPNOXC03280.
3) 2-Dehydro-3-deoxy-6-phospho-D-gluconate <=> D-Glyceraldehyde 3-phosphate + Pyruvate (R05605, EC 4.1.2.14). Catalysed by 2-dehydro-3-deoxyphosphogluconate aldolase / (4S)-4-hydroxy-2-oxoglutarate aldolase: kgdA (SPNOXC03270).
4) D-Glyceraldehyde 3-phosphate <=> 3-Phospho-D-glyceroyl phosphate. Reaction R01061 (plr), as in step 6 of module M00001.
5) 3-Phospho-D-glyceroyl phosphate <=> 3-Phospho-D-glycerate. Reaction R01512 (pgk), as in step 7 of module M00001.

NAD biosynthesis, aspartate => quinolinate => NAD (module M00115, partly present)
1) L-Aspartate <=> Iminoaspartate. Reaction R00481 or R07410 or R07407. No gene is listed for this step.
2) Iminoaspartate <=> Quinolinate. Reaction R04292. No gene is listed for this step.
3) Quinolinate <=> Nicotinate D-ribonucleotide. Nicotinate D-ribonucleotide + Diphosphate + CO2 <=> Quinolinate + 5-Phospho-alpha-D-ribose 1-diphosphate (R03348, EC 2.4.2.19). Catalysed by nicotinate-nucleotide pyrophosphorylase (carboxylating): nadC (SPNOXC17740).
4) Nicotinate D-ribonucleotide <=> Deamino-NAD+. ATP + Nicotinate D-ribonucleotide <=> Diphosphate + Deamino-NAD+ (R03005, EC 2.7.7.18). Catalysed by nicotinate-nucleotide adenylyltransferase: SPNOXC15370.
5) Deamino-NAD+ <=> NAD+. ATP + Deamino-NAD+ + Ammonia <=> AMP + Diphosphate + NAD+ (R00189, EC 6.3.1.5). Catalysed by NAD+ synthase: nadE (SPNOXC12510).

Cysteine biosynthesis, methionine => cysteine (module M00609, partly present)
1) L-Methionine <=> S-Adenosyl-L-methionine. Orthophosphate + Diphosphate + S-Adenosyl-L-methionine <=> ATP + L-Methionine + H2O (R00177, EC 2.5.1.6). Catalysed by S-adenosylmethionine synthetase: metK (SPNOXC06900).
2) S-Adenosyl-L-methionine <=> S-Adenosyl-L-homocysteine. Reaction R10404. No gene is listed for this step.
3) S-Adenosyl-L-homocysteine <=> S-Ribosyl-L-homocysteine. S-Adenosyl-L-homocysteine + H2O <=> S-Ribosyl-L-homocysteine + Adenine (R00194, EC 3.2.2.9). Catalysed by adenosylhomocysteine nucleosidase: mtnN (SPNOXC08920).
4) S-Ribosyl-L-homocysteine <=> L-Homocysteine. S-Ribosyl-L-homocysteine <=> (S)-4,5-Dihydroxypentane-2,3-dione + L-Homocysteine (R01291, EC 4.4.1.21). Catalysed by S-ribosylhomocysteine lyase: luxS (SPNOXC03480).
5) L-Homocysteine <=> L-Cystathionine. Reaction R10305. No gene is listed for this step.
6) L-Cystathionine <=> L-Cysteine. Reaction R01001. No gene is listed for this step.

Ornithine-ammonia cycle (module M00978, partly present)
1) Ammonia <=> L-Glutamine. ATP + L-Glutamate + Ammonia <=> ADP + Orthophosphate + L-Glutamine (R00253, EC 6.3.1.2). Catalysed by glutamine synthetase: glnA (SPNOXC04660).
2) L-Glutamine <=> Carbamoyl phosphate. Reaction R00575 (carB, carA), as in step 1 of module M00051.
3) Carbamoyl phosphate <=> L-Citrulline. Carbamoyl phosphate + L-Ornithine <=> Orthophosphate + L-Citrulline (R01398, EC 2.1.3.3). Catalysed by ornithine carbamoyltransferase: arcB (SPNOXC18950).
4) L-Citrulline <=> N-(L-Arginino)succinate. Reaction R01954. No gene is listed for this step.
5) N-(L-Arginino)succinate <=> L-Arginine. Reaction R01086. No gene is listed for this step.
6) L-Arginine <=> CO2 + Ammonia. Reaction R13308. No gene is listed for this step.

Phenylalanine biosynthesis, chorismate => phenylpyruvate => phenylalanine (module M00024, partly present)
1) Chorismate <=> Prephenate (R01715, EC 5.4.99.5). Catalysed by chorismate mutase: SPNOXC11600.
2) Prephenate <=> Phenylpyruvate. Prephenate <=> Phenylpyruvate + H2O + CO2 (R01373, EC 4.2.1.51). Catalysed by prephenate dehydratase: pheA (SPNOXC12030).
3) Phenylpyruvate <=> L-Phenylalanine. Reaction R00694. No gene is listed for this step.

Polyamine biosynthesis, arginine => agmatine => putrescine => spermidine (module M00133, partly present)
1) L-Arginine <=> Agmatine. L-Arginine <=> Agmatine + CO2 (R00566, EC 4.1.1.19). Catalysed by arginine decarboxylase: speA (SPNOXC08230).
2) Agmatine <=> Putrescine. Reaction R01157. No gene is listed for this step.
3) New starting compound: S-Adenosyl-L-methionine <=> S-Adenosylmethioninamine. Reaction R00178. No gene is listed for this step.
4) S-Adenosylmethioninamine + Putrescine <=> Spermidine. S-Adenosylmethioninamine + Putrescine <=> 5'-Methylthioadenosine + Spermidine (R01920, EC 2.5.1.16). Catalysed by spermidine synthase: speE (SPNOXC08250).

Further reactions
- 3-Oxopropanoate <=> 3-Hydroxypropanoate. 3-Hydroxypropanoate + NADP+ <=> 3-Oxopropanoate + NADPH + H+ (R09289, EC 1.1.1.-). Catalysed by 3-hydroxy acid dehydrogenase / malonic semialdehyde reductase: SPNOXC16810.
- Catechol <=> 2-Hydroxymuconate semialdehyde. Catechol + Oxygen <=> 2-Hydroxymuconate semialdehyde (R00816, EC 1.13.11.2). Catalysed by catechol 2,3-dioxygenase: SPNOXC01040.
- 2-Hydroxymuconate <=> gamma-Oxalocrotonate (R03966, EC 5.3.2.6). Catalysed by 4-oxalocrotonate tautomerase: SPNOXC09160.
- Acetaldehyde <=> Acetyl-CoA. Acetaldehyde + CoA + NAD+ <=> Acetyl-CoA + NADH + H+ (R00228, EC 1.2.1.10). Catalysed by acetaldehyde dehydrogenase / alcohol dehydrogenase: adhE (SPNOXC17830).
- 4-Methylcatechol <=> 2-Hydroxy-5-methyl-cis,cis-muconic semialdehyde. 4-Methylcatechol + Oxygen <=> 2-Hydroxy-5-methyl-cis,cis-muconic semialdehyde (R05295, EC 1.13.11.2). Catalysed by catechol 2,3-dioxygenase: SPNOXC01040.
- 2-Hydroxy-5-methyl-cis,cis-muconate <=> 2-Oxo-5-methyl-cis-muconate (R05389, EC 5.3.2.6). Catalysed by 4-oxalocrotonate tautomerase: SPNOXC09160.
- Phosphoenolpyruvate <=> Oxaloacetate. Orthophosphate + Oxaloacetate <=> H2O + Phosphoenolpyruvate + CO2 (R00345, EC 4.1.1.31). Catalysed by phosphoenolpyruvate carboxylase: ppc (SPNOXC09790).
- 2-Oxoglutarate <=> L-Glutamate. L-Glutamate + NADP+ + H2O <=> 2-Oxoglutarate + Ammonia + NADPH + H+ (R00248, EC 1.4.1.4). Catalysed by glutamate dehydrogenase (NADP+): gdh (SPNOXC11660).
- D-Erythrose 4-phosphate + Glycerone phosphate <=> Sedoheptulose 1,7-bisphosphate. Sedoheptulose 1,7-bisphosphate <=> Glycerone phosphate + D-Erythrose 4-phosphate (R01829, EC 4.1.2.13). Catalysed by fructose-bisphosphate aldolase, class II: fba.
- 5'-Methylthioadenosine <=> 5-Methylthio-D-ribose. 5'-Methylthioadenosine + H2O <=> Adenine + 5-Methylthio-D-ribose (R01401, EC 3.2.2.9). Catalysed by adenosylhomocysteine nucleosidase: mtnN.
- CTP + D-Ribitol 5-phosphate <=> CDP-ribitol. CTP + D-Ribitol 5-phosphate <=> Diphosphate + CDP-ribitol (R02921, EC 2.7.7.40). Catalysed by D-ribitol-5-phosphate cytidylyltransferase: SPNOXC11360.
- L-Glutamate <=> L-Glutamyl-tRNA(Glu). tRNA(Glu) + L-Glutamate + ATP <=> L-Glutamyl-tRNA(Glu) + Diphosphate + AMP (R05578, EC 6.1.1.24). Catalysed by nondiscriminating glutamyl-tRNA synthetase: gltX (SPNOXC18240).
- Protoporphyrin <=> Heme. Protoporphyrin + Fe2+ <=> Heme + 2 H+ (R00310, EC 4.98.1.1). Catalysed by protoporphyrin/coproporphyrin ferrochelatase: hemH (SPNOXC09090).
- 2-Phosphoglycolate <=> Glycolate. 2-Phosphoglycolate + H2O <=> Glycolate + Orthophosphate (R01334, EC 3.1.3.18). Catalysed by phosphoglycolate phosphatase: SPNOXC01320.
- Glycine <=> Ammonia. Glycine + Tetrahydrofolate + NAD+ <=> 5,10-Methylenetetrahydrofolate + Ammonia + CO2 + NADH + H+ (R01221, EC 1.4.1.27). Catalysed by dihydrolipoyl dehydrogenase: acoL (SPNOXC10450).
- Uridine <=> alpha-D-Ribose 1-phosphate. Uridine + Orthophosphate <=> Uracil + alpha-D-Ribose 1-phosphate (R01876, EC 2.4.2.2). Catalysed by pyrimidine-nucleoside phosphorylase: deoA (SPNOXC07540).
- Guanosine <=> alpha-D-Ribose 1-phosphate. Guanosine + Orthophosphate <=> Guanine + alpha-D-Ribose 1-phosphate (R02147, EC 2.4.2.1). Catalysed by purine-nucleoside phosphorylase: punA (SPNOXC07460); purine-nucleoside phosphorylase: deoD (SPNOXC07480).
- D-Ribulose 1-phosphate <=> Glycerone phosphate. D-Ribulose 1-phosphate <=> Glycerone phosphate + Glycolaldehyde (R12696, EC 4.1.2.17). Catalysed by L-fuculose-phosphate aldolase: SPNOXC19040.
- Adenylyl-[sulfur-carrier protein] <=> Thiocarboxy-[sulfur-carrier protein]. [Enzyme]-S-sulfanylcysteine + Adenylyl-[sulfur-carrier protein] + Reduced acceptor <=> AMP + Thiocarboxy-[sulfur-carrier protein] + [Enzyme]-cysteine + Acceptor (R07461, EC 2.8.1.4). Catalysed by tRNA uracil 4-sulfurtransferase: thiI (SPNOXC07900).
- 4-Amino-5-hydroxymethyl-2-methylpyrimidine diphosphate + 2-(2-Carboxy-4-methylthiazol-5-yl)ethyl phosphate <=> Thiamin monophosphate. 4-Amino-5-hydroxymethyl-2-methylpyrimidine diphosphate + 2-(2-Carboxy-4-methylthiazol-5-yl)ethyl phosphate <=> Thiamin monophosphate + Diphosphate + CO2 (R10712, EC 2.5.1.3). Catalysed by thiamine-phosphate pyrophosphorylase: thiE.
- UDP-glucose <=> UDP-glucuronate. UDP-glucose + H2O + 2 NAD+ <=> UDP-glucuronate + 2 NADH + 2 H+ (R00286, EC 1.1.1.22). Catalysed by UDPglucose 6-dehydrogenase: ugd (SPNOXC03590).
- Coproporphyrin III <=> Fe-coproporphyrin III. Fe-coproporphyrin III + 2 H+ <=> Coproporphyrin III + Fe2+ (R11329, EC 4.99.1.9). Catalysed by protoporphyrin/coproporphyrin ferrochelatase: hemH.
